Leptolyngbya_sp.O-77 (paromita98/RECONSTRUCTION-OF-GENOME-SCALE-METABOLIC-MODEL): octanoyl-[acyl-carrier protein] biosynthesis (mitochondria, yeast)
Organism: an organism or community that the file does not name
48 reactions and 6 genes.

1. (3R)-3-Hydroxybutanoyl-[acyl-carrier-protein] hydro-lyase (rxn05329_c0), EC 4.2.1.59, 4.2.1.58, 4.2.1.60, 4.2.1.61
   (R)-3-Hydroxybutanoyl-[acyl-carrier protein] => H2O + But-2-enoyl-[acyl-carrier protein]  (cytosol)
   Genes: NZ_AP017367_1_259765_259325
   KEGG R04428; MetaNetX MNXR94886

2. 3-hydroxyacyl-[acyl-carrier-protein] dehydratase (n-C4:0) (rxn07981_c0), EC 4.2.1.59, 4.2.1.58, 4.2.1.60, 4.2.1.61
   (R)-3-Hydroxyacyl-[acyl-carrier protein] <=> H2O + But-2-enoyl-[acyl-carrier protein]  (cytosol)
   Genes: NZ_AP017367_1_259765_259325

3. (3R)-3-Hydroxybutanoyl-[acyl-carrier-protein] hydro-lyase (rxn05330_c0), EC 2.3.1.86
   D-3-Hydroxyhexanoyl-[acp] <=> H2O + (2E)-Hexenoyl-[acp]  (cytosol)
   Genes: NZ_AP017367_1_259765_259325 or NZ_AP017367_1_648663_650432
   KEGG R04954; MetaNetX MNXR94887

4. Hexanoyl-[acyl-carrier protein]:oxoacyl- and enoyl-reducing and thioester-hydrolysing) (rxn05357_c0), EC 1.3.1.10, 1.3.1.104, 1.3.1.39
   H+ + NADPH + (2E)-Hexenoyl-[acp] => NADP + Hexanoyl-ACP  (cytosol)
   Genes: NZ_AP017367_1_1185278_1186039 or NZ_AP017367_1_648663_650432
   KEGG R04956; MetaNetX MNXR109247

5. hexanoyl-[acyl-carrier protein]:malonyl-[acyl-carrier-protein] C-acyltransferase (decarboxylating) (rxn05350_c0), EC 2.3.1.179, 2.3.1.41
   H+ + Hexanoyl-ACP + Malonyl-acyl-carrierprotein- => CO2 + 3-oxooctanoyl-acp + ACP  (cytosol)
   Genes: NZ_AP017367_1_3902520_3903743 or NZ_AP017367_1_648663_650432 or NZ_AP017367_1_808403_807441
   KEGG R04957; MetaNetX MNXR109248

6. (3R)-3-Hydroxyoctanoyl-[acyl-carrier-protein]:NADP+ oxidoreductase (rxn05341_c0), EC 1.1.1.100
   NADP + (R)-3-Hydroxyoctanoyl-[acyl-carrier protein] <=> H+ + NADPH + 3-oxooctanoyl-acp  (cytosol)
   Genes: NZ_AP017367_1_3282122_3281394 or NZ_AP017367_1_648663_650432
   KEGG R04536; MetaNetX MNXR94953

7. (3R)-3-Hydroxypalmitoyl-[acyl-carrier-protein] hydro-lyase (rxn05332_c0), EC 2.3.1.86
   R-3-hydroxypalmitoyl-acyl-carrierprotein- <=> H2O + (2E)-Hexadecenoyl-[acp]  (cytosol)
   Genes: NZ_AP017367_1_259765_259325 or NZ_AP017367_1_648663_650432
   KEGG R04544; MetaNetX MNXR94881

8. trans hexadecenoyl-[acp] reductase (NADPH, B-specific) (rxn08393_c0), EC 1.3.1.10, 1.3.1.104, 1.3.1.39
   H+ + NADPH + (2E)-Hexadecenoyl-[acp] <=> NADP + Palmitoyl-ACP  (cytosol)
   Genes: NZ_AP017367_1_1185278_1186039

9. 3-oxoacyl-[acyl-carrier-protein] synthase (n-C18:0) (rxn08001_c0), EC 2.3.1.179, 2.3.1.41
   H+ + Malonyl-acyl-carrierprotein- + Palmitoyl-ACP => CO2 + ACP + 3-Oxooctadecanoyl-[acyl-carrier protein]  (cytosol)
   Genes: NZ_AP017367_1_3902520_3903743

10. 3-oxoacyl-[acyl-carrier-protein] reductase (n-C18:0) (rxn07992_c0), EC 1.1.1.100
   H+ + NADPH + 3-Oxooctadecanoyl-[acyl-carrier protein] <=> NADP + R-3-Hydroxyoctadecanoyl-acyl-carrierprotein-  (cytosol)
   Genes: NZ_AP017367_1_3282122_3281394

11. 3-hydroxyacyl-[acyl-carrier-protein] dehydratase (n-C18:0) (rxn07979_c0), EC 4.2.1.59, 4.2.1.58, 4.2.1.60, 4.2.1.61
   R-3-Hydroxyoctadecanoyl-acyl-carrierprotein- => H2O + trans-octadec-2-enoyl-[acyl-carrier protein]  (cytosol)
   Genes: NZ_AP017367_1_259765_259325
   KEGG R07764; MetaNetX MNXR94883

12. (3R)-3-Hydroxybutanoyl-[acyl-carrier-protein] hydro-lyase (rxn05334_c0), EC 2.3.1.86
   (R)-3-Hydroxyoctanoyl-[acyl-carrier protein] => H2O + (2E)-Octenoyl-[acp]  (cytosol)
   Genes: NZ_AP017367_1_259765_259325 or NZ_AP017367_1_648663_650432
   KEGG R04537; MetaNetX MNXR94888

13. Octanoyl-[acyl-carrier protein]:malonyl-CoA C-acyltransferase(decarboxylating, oxoacyl- and enoyl-reducing and thioester-hydrolysing) (rxn05352_c0), EC 1.3.1.10, 1.3.1.104, 1.3.1.39
   H+ + NADPH + (2E)-Octenoyl-[acp] => NADP + Octanoyl-ACP  (cytosol)
   Genes: NZ_AP017367_1_1185278_1186039 or NZ_AP017367_1_648663_650432
   KEGG R04959; MetaNetX MNXR109250

14. Octanoyl-[acyl-carrier protein]:malonyl-[acyl-carrier-protein] C-acyltransferase (decarboxylating) (rxn05343_c0), EC 2.3.1.179, 2.3.1.41
   H+ + Octanoyl-ACP + Malonyl-acyl-carrierprotein- => CO2 + 3-oxodecanoyl-acp + ACP  (cytosol)
   Genes: NZ_AP017367_1_3902520_3903743 or NZ_AP017367_1_648663_650432 or NZ_AP017367_1_808403_807441
   KEGG R04960; MetaNetX MNXR109251

15. (3R)-3-Hydroxydecanoyl-[acyl-carrier-protein]:NADP+ oxidoreductase (rxn05338_c0), EC 1.1.1.100
   H+ + NADPH + 3-oxodecanoyl-acp => NADP + (R)-3-Hydroxydecanoyl-[acyl-carrier protein]  (cytosol)
   Genes: NZ_AP017367_1_3282122_3281394 or NZ_AP017367_1_648663_650432
   KEGG R04534; MetaNetX MNXR94941

16. (3R)-3-Hydroxybutanoyl-[acyl-carrier-protein] hydro-lyase (rxn05333_c0), EC 2.3.1.86
   (R)-3-Hydroxydecanoyl-[acyl-carrier protein] <=> H2O + (2E)-Decenoyl-[acp]  (cytosol)
   Genes: NZ_AP017367_1_259765_259325 or NZ_AP017367_1_648663_650432
   KEGG R04535; MetaNetX MNXR94876

17. (3R)-3-Hydroxypalmitoyl-[acyl-carrier-protein] hydro-lyase (rxn05335_c0), EC 2.3.1.86
   HMA <=> H2O + (2E)-Tetradecenoyl-[acp]  (cytosol)
   Genes: NZ_AP017367_1_259765_259325 or NZ_AP017367_1_648663_650432
   KEGG R04568; MetaNetX MNXR94879

18. (3R)-3-Hydroxypalmitoyl-[acyl-carrier-protein]:NADP+ oxidoreductase (rxn05336_c0), EC 1.1.1.100
   NADP + R-3-hydroxypalmitoyl-acyl-carrierprotein- <=> H+ + NADPH + 3-oxohexadecanoyl-acp  (cytosol)
   Genes: NZ_AP017367_1_3282122_3281394 or NZ_AP017367_1_648663_650432
   KEGG R04543; MetaNetX MNXR94946

19. (3R)-3-Hydroxyhexanoyl-[acyl-carrier-protein]:NADP+ oxidoreductase (rxn05337_c0), EC 1.1.1.100
   NADP + D-3-Hydroxyhexanoyl-[acp] <=> H+ + NADPH + 3-Oxohexanoyl-[acp]  (cytosol)
   Genes: NZ_AP017367_1_3282122_3281394 or NZ_AP017367_1_648663_650432
   KEGG R04953; MetaNetX MNXR94952

20. (3R)-3-Hydroxybutanoyl-[acyl-carrier protein]:NADP+ oxidoreductase (rxn05339_c0), EC 1.1.1.100
   NADP + (R)-3-Hydroxybutanoyl-[acyl-carrier protein] <=> H+ + NADPH + Acetoacetyl-ACP  (cytosol)
   Genes: NZ_AP017367_1_3282122_3281394 or NZ_AP017367_1_648663_650432
   KEGG R04533; MetaNetX MNXR94951

21. (3R)-3-Hydroxydodecanoyl-[acyl-carrier-protein]:NADP+ oxidoreductase (rxn05340_c0), EC 1.1.1.100
   NADP + D-3-Hydroxydodecanoyl-[acp] <=> H+ + NADPH + 3-oxododecanoyl-acp  (cytosol)
   Genes: NZ_AP017367_1_3282122_3281394 or NZ_AP017367_1_648663_650432
   KEGG R04964; MetaNetX MNXR94942

22. (3R)-3-Hydroxytetradecanoyl-[acyl-carrier-protein]:NADP+ oxidoreductase (rxn05342_c0), EC 1.1.1.100
   NADP + HMA <=> H+ + NADPH + 3-oxotetradecanoyl-acp  (cytosol)
   Genes: NZ_AP017367_1_3282122_3281394 or NZ_AP017367_1_648663_650432
   KEGG R04566; MetaNetX MNXR94944

23. Tetradecanoyl-[acyl-carrier protein]:malonyl-[acyl-carrier-protein] C-acyltransferase (decarboxylating) (rxn05344_c0), EC 2.3.1.179, 2.3.1.41
   H+ + Myristoyl-ACP + Malonyl-acyl-carrierprotein- => CO2 + 3-oxohexadecanoyl-acp + ACP  (cytosol)
   Genes: NZ_AP017367_1_3902520_3903743 or NZ_AP017367_1_648663_650432 or NZ_AP017367_1_808403_807441
   KEGG R04968; MetaNetX MNXR109257

24. butyryl-[acyl-carrier protein]:malonyl-[acyl-carrier-protein] C-acyltransferase (decarboxylating) (rxn05346_c0), EC 2.3.1.179, 2.3.1.41
   H+ + Butyryl-ACP + Malonyl-acyl-carrierprotein- => CO2 + 3-Oxohexanoyl-[acp] + ACP  (cytosol)
   Genes: NZ_AP017367_1_3902520_3903743 or NZ_AP017367_1_648663_650432 or NZ_AP017367_1_808403_807441
   KEGG R04952; MetaNetX MNXR109245

25. Decanoyl-[acyl-carrier protein]:malonyl-[acyl-carrier-protein] C-acyltransferase (decarboxylating) (rxn05348_c0), EC 2.3.1.179, 2.3.1.41
   H+ + Decanoyl-ACP + Malonyl-acyl-carrierprotein- => CO2 + 3-oxododecanoyl-acp + ACP  (cytosol)
   Genes: NZ_AP017367_1_3902520_3903743 or NZ_AP017367_1_648663_650432 or NZ_AP017367_1_808403_807441
   KEGG R04963; MetaNetX MNXR109254

26. Dodecanoyl-[acyl-carrier protein]: malonyl-CoA C-acyltransferase(decarboxylating, oxoacyl- and enoyl-reducing and thioester-hydrolysing) (rxn05355_c0), EC 1.3.1.10, 1.3.1.104, 1.3.1.39
   H+ + NADPH + (2E)-Dodecenoyl-[acp] => NADP + Dodecanoyl-ACP  (cytosol)
   Genes: NZ_AP017367_1_1185278_1186039 or NZ_AP017367_1_648663_650432
   KEGG R04725; MetaNetX MNXR109081

27. dodecanoyl-[acyl-carrier-protein]:malonyl-[acyl-carrier-protein] C-acyltransferase (decarboxylating) (rxn05345_c0), EC 2.3.1.179, 2.3.1.41
   H+ + Dodecanoyl-ACP + Malonyl-acyl-carrierprotein- => CO2 + 3-oxotetradecanoyl-acp + ACP  (cytosol)
   Genes: NZ_AP017367_1_3902520_3903743 or NZ_AP017367_1_648663_650432 or NZ_AP017367_1_808403_807441
   KEGG R04726; MetaNetX MNXR109082

28. Acyl-[acyl-carrier protein]:NADP+ oxidoreductase (A-specific) (rxn05995_c0), EC 1.3.1.10, 1.3.1.104, 1.3.1.39
   H+ + NADPH + trans-2,3-Dehydroacyl-[acyl-carrier protein] => NADP + Acyl-[acyl-carrier protein]  (cytosol)
   Genes: NZ_AP017367_1_1185278_1186039
   KEGG R01404; MetaNetX MNXR106971

29. (3R)-3-Hydroxypalmitoyl-[acyl-carrier protein] hydro-lyase (rxn06698_c0), EC 4.2.1.59, 4.2.1.58, 4.2.1.60, 4.2.1.61
   R-3-hydroxypalmitoyl-acyl-carrierprotein- <=> H2O + 2-Hexadecenoyl-[acyl-carrier protein]  (cytosol)
   Genes: NZ_AP017367_1_259765_259325

30. 3-oxoacyl-[acyl-carrier-protein] synthase (n-C12:1) (rxn07997_c0), EC 2.3.1.179, 2.3.1.41
   H+ + Malonyl-acyl-carrierprotein- + cis-dec-3-enoyl-[acyl-carrier protein] => CO2 + ACP + 3-oxo-cis-dodec-5-enoyl-[acyl-carrier protein]  (cytosol)
   Genes: NZ_AP017367_1_3902520_3903743

31. 3-oxoacyl-[acyl-carrier-protein] reductase (n-C12:1) (rxn07987_c0), EC 1.1.1.100
   H+ + NADPH + 3-oxo-cis-dodec-5-enoyl-[acyl-carrier protein] <=> NADP + (R)-3-hydroxy-cis-dodec-5-enoyl-[acyl-carrier protein]  (cytosol)
   Genes: NZ_AP017367_1_3282122_3281394

32. 3-hydroxyacyl-[acyl-carrier-protein] dehydratase (n-C12:1) (rxn07976_c0), EC 4.2.1.59, 4.2.1.58, 4.2.1.60, 4.2.1.61
   (R)-3-hydroxy-cis-dodec-5-enoyl-[acyl-carrier protein] => H2O + trans-3-cis-5-dodecenoyl-[acyl-carrier protein]  (cytosol)
   Genes: NZ_AP017367_1_259765_259325

33. 3-oxoacyl-[acyl-carrier-protein] synthase (n-C14:1) (rxn07998_c0), EC 2.3.1.179, 2.3.1.41
   H+ + Malonyl-acyl-carrierprotein- + cis-dodec-5-enoyl-[acyl-carrier protein] => CO2 + ACP + 3-oxo-cis-myristol-7-eoyl-[acyl-carrier protein]  (cytosol)
   Genes: NZ_AP017367_1_3902520_3903743

34. 3-oxoacyl-[acyl-carrier-protein] reductase (n-C14:1) (rxn07989_c0), EC 1.1.1.100
   H+ + NADPH + 3-oxo-cis-myristol-7-eoyl-[acyl-carrier protein] <=> NADP + (R)-3-hydroxy-cis-myristol-7-eoyl-[acyl-carrier protein]  (cytosol)
   Genes: NZ_AP017367_1_3282122_3281394

35. 3-hydroxyacyl-[acyl-carrier-protein] dehydratase (n-C14:1) (rxn07977_c0), EC 4.2.1.59, 4.2.1.58, 4.2.1.60, 4.2.1.61
   (R)-3-hydroxy-cis-myristol-7-eoyl-[acyl-carrier protein] => H2O + trans-3-cis-7-myristoleoyl-[acyl-carrier protein]  (cytosol)
   Genes: NZ_AP017367_1_259765_259325

36. 3-oxoacyl-[acyl-carrier-protein] synthase (n-C16:1) (rxn08000_c0), EC 2.3.1.179, 2.3.1.41
   H+ + Malonyl-acyl-carrierprotein- + Tetradecenoyl-ACP => CO2 + ACP + 3-oxo-cis-palm-9-eoyl-[acyl-carrier protein]  (cytosol)
   Genes: NZ_AP017367_1_3902520_3903743

37. 3-oxoacyl-[acyl-carrier-protein] reductase (n-C16:1) (rxn07991_c0), EC 1.1.1.100
   H+ + NADPH + 3-oxo-cis-palm-9-eoyl-[acyl-carrier protein] <=> NADP + (R)-3-hydroxy-cis-palm-9-eoyl-[acyl-carrier protein]  (cytosol)
   Genes: NZ_AP017367_1_3282122_3281394

38. 3-hydroxyacyl-[acyl-carrier-protein] dehydratase (n-C16:1) (rxn07978_c0), EC 4.2.1.59, 4.2.1.58, 4.2.1.60, 4.2.1.61
   (R)-3-hydroxy-cis-palm-9-eoyl-[acyl-carrier protein] => H2O + trans-3-cis-9-palmitoleoyl-[acyl-carrier protein]  (cytosol)
   Genes: NZ_AP017367_1_259765_259325

39. 3-oxoacyl-[acyl-carrier-protein] synthase (n-C18:1) (rxn08002_c0), EC 2.3.1.179, 2.3.1.41
   H+ + Malonyl-acyl-carrierprotein- + Hexadecenoyl-ACP => CO2 + ACP + 3-oxo-cis-vacc-11-enoyl-[acyl-carrier protein]  (cytosol)
   Genes: NZ_AP017367_1_3902520_3903743

40. 3-oxoacyl-[acyl-carrier-protein] reductase (n-C18:1) (rxn07993_c0), EC 1.1.1.100
   H+ + NADPH + 3-oxo-cis-vacc-11-enoyl-[acyl-carrier protein] <=> NADP + (R)-3-hydroxy-cis-vacc-11-enoyl-[acyl-carrier protein]  (cytosol)
   Genes: NZ_AP017367_1_3282122_3281394

41. 3-hydroxyacyl-[acyl-carrier-protein] dehydratase (n-C18:1) (rxn07980_c0), EC 4.2.1.59, 4.2.1.58, 4.2.1.60, 4.2.1.61
   (R)-3-hydroxy-cis-vacc-11-enoyl-[acyl-carrier protein] => H2O + trans-3-cis-11-vacceoyl-[acyl-carrier protein]  (cytosol)
   Genes: NZ_AP017367_1_259765_259325

42. b-ketoacyl synthetase (Iso-C14:0) (rxn13667_c0), EC 2.3.1.179, 2.3.1.41
   12 H+ + 8 NADPH + 4 Malonyl-acyl-carrierprotein- + Iso-C6:0 ACP => 4 H2O + 4 CO2 + 8 NADP + 4 ACP + Iso-C14:0 ACP  (cytosol)
   Genes: NZ_AP017367_1_3902520_3903743

43. b-ketoacyl synthetase (Iso-C15:0) (rxn13668_c0), EC 2.3.1.179, 2.3.1.41
   12 H+ + 8 NADPH + 4 Malonyl-acyl-carrierprotein- + Iso-C7:0 ACP => 4 H2O + 4 CO2 + 8 NADP + 4 ACP + iso-C15:0 ACP  (cytosol)
   Genes: NZ_AP017367_1_3902520_3903743

44. b-ketoacyl synthetase (C15:0) (rxn13669_c0), EC 2.3.1.179, 2.3.1.41
   15 H+ + 10 NADPH + 5 Malonyl-acyl-carrierprotein- + Fatty Acid (n-C5:0 ACP) => 5 H2O + 5 CO2 + 10 NADP + 5 ACP + pentadecanoyl-ACP (n-C15:0ACP)  (cytosol)
   Genes: NZ_AP017367_1_3902520_3903743

45. b-ketoacyl synthetase (Iso-C16:0) (rxn13671_c0), EC 2.3.1.179, 2.3.1.41
   15 H+ + 10 NADPH + 5 Malonyl-acyl-carrierprotein- + Iso-C6:0 ACP => 5 H2O + 5 CO2 + 10 NADP + 5 ACP + Iso-C16:0 ACP  (cytosol)
   Genes: NZ_AP017367_1_3902520_3903743

46. b-ketoacyl synthetase (C17:0) (rxn13673_c0), EC 2.3.1.179, 2.3.1.41
   18 H+ + 12 NADPH + 6 Malonyl-acyl-carrierprotein- + Fatty Acid (n-C5:0 ACP) => 6 H2O + 6 CO2 + 12 NADP + 6 ACP + heptadecanoyl-ACP (n-C17:0ACP)  (cytosol)
   Genes: NZ_AP017367_1_3902520_3903743

47. MALONYL-ACPDECARBOX-RXN (rxn27984_c0), EC 2.3.1.179, 2.3.1.41
   H+ + Malonyl-acyl-carrierprotein- => CO2 + Acetyl-ACP  (cytosol)
   Genes: NZ_AP017367_1_3902520_3903743

48. Acyl-[acyl-carrier-protein]:malonyl-[acyl-carrier-protein] C-acyltransferase (decarboxylating) (rxn05347_c0), EC 2.3.1.179, 2.3.1.41
   H+ + Malonyl-acyl-carrierprotein- + Acetyl-ACP => CO2 + Acetoacetyl-ACP + ACP  (cytosol)
   Genes: NZ_AP017367_1_3902520_3903743 or NZ_AP017367_1_648663_650432 or NZ_AP017367_1_808403_807441
   KEGG R04355; MetaNetX MNXR100912

Genes: NZ_AP017367_1_259765_259325, NZ_AP017367_1_648663_650432, NZ_AP017367_1_3282122_3281394, NZ_AP017367_1_3902520_3903743, NZ_AP017367_1_808403_807441, NZ_AP017367_1_1185278_1186039